blankName (bioengtaltech/eciYali5-GEM): Transport, extracellular
Organism: Yarrowia lipolytica CLIB122
143 reactions and 146 genes.

- (R)-mevalonate [extracellular] <-> (R)-mevalonate [cytoplasm]. (R)-mevalonate transport, no gene assigned.
- (R,R)-2,3-butanediol [cytoplasm] <-> (R,R)-2,3-butanediol [extracellular]. (R,R)-butanediol transport, no gene assigned.
- 5-formyltetrahydrofolic acid [extracellular] <-> 5-formyltetrahydrofolic acid [cytoplasm]. 5-formyltetrahydrofolic acid transport, no gene assigned.
- acetate [cytoplasm] <-> acetate [extracellular]. acetate transport, encoded by YALI0C23298g or YALI0E12837g or YALI0E27291g or YALI0F13145g or YALI0F16225g.
- allantoate [extracellular] -> allantoate [cytoplasm]. allantoate uniport, encoded by YALI0C13574g or YALI0C16907g or YALI0D05819g or YALI0D13970g or YALI0F16423g.
- allantoin [extracellular] -> allantoin [cytoplasm]. allantoin uniport, encoded by YALI0D05621g.
- ammonium [extracellular] <-> ammonium [cytoplasm]. ammonia transport, encoded by YALI0E27203g or YALI0F12925g or YALI0C23617g or YALI0A19228g or YALI0F16896g or YALI0A02244g or YALI0B13794g.
- episterol [extracellular] <-> episterol [cytoplasm]. episterol transport, encoded by YALI0E14729g or YALI0F17996g or YALI0D25828g or YALI0B02544g or YALI0C20265g or YALI0B12980g.
- ergosterol [extracellular] <-> ergosterol [cytoplasm]. ergosterol transport, encoded by YALI0E14729g or YALI0F17996g or YALI0D25828g or YALI0B02544g or YALI0C20265g or YALI0B12980g.
- ethanolamine [extracellular] <-> ethanolamine [cytoplasm]. ethanolamine transport, no gene assigned.
- fecosterol [extracellular] <-> fecosterol [cytoplasm]. fecosterol transport, encoded by YALI0B02544g or YALI0F17996g or YALI0B12980g or YALI0C20265g or YALI0E14729g.
- folate [extracellular] <-> folate [cytoplasm]. folic acid transport, no gene assigned.
- D-glucose [extracellular] -> D-glucose [cytoplasm]. glucose transport, encoded by YALI0D01111g or YALI0D18876g or YALI0D00132g or YALI0B01342g or YALI0E23287g or YALI0B00396g or YALI0A01958g or YALI0A08998g or YALI0F23903g or YALI0C16522g or YALI0C06424g or YALI0D00363g or YALI0F06776g or YALI0F19184g or YALI0E20427g or YALI0A14212g or YALI0F25553g or YALI0C04730g or YALI0F18084g or YALI0B06391g or YALI0B21230g or YALI0C08943g or YALI0B17138g.
- glutathione [extracellular] -> glutathione [cytoplasm]. glutathione transport, encoded by YALI0C22616g.
- 1-(sn-glycero-3-phospho)-1D-myo-inositol [extracellular] <-> 1-(sn-glycero-3-phospho)-1D-myo-inositol [cytoplasm]. glycero-3-phospho-1-inositol transport, encoded by YALI0D08382g.
- sn-glycero-3-phosphocholine [extracellular] <-> sn-glycero-3-phosphocholine [cytoplasm]. glycero-3-phosphocholine transport, encoded by YALI0D08382g.
- isoamyl acetate [cytoplasm] -> isoamyl acetate [extracellular]. isoamyl acetate transport, no gene assigned.
- (R)-carnitine [extracellular] <-> (R)-carnitine [cytoplasm]. L-carnitine transport, encoded by YALI0C07678g.
- lanosterol [extracellular] <-> lanosterol [cytoplasm]. lanosterol transport, encoded by YALI0E14729g or YALI0F17996g or YALI0D25828g or YALI0B02544g or YALI0C20265g or YALI0B12980g.
- nicotinate [extracellular] <-> nicotinate [cytoplasm]. nicotinate transport, encoded by YALI0F21109g or YALI0E27247g or YALI0F19536g or YALI0C08569g or YALI0D10043g or YALI0F28193g or YALI0E20273g or YALI0D12100g or YALI0C02783g or YALI0E20471g or YALI0F05984g or YALI0F28369g.
- sulphate [extracellular] -> sulphate [cytoplasm]. sulfate uniport, encoded by YALI0B17930g or YALI0B17930g.
- sulphite [cytoplasm] -> sulphite [extracellular]. sulfite transport, encoded by YALI0E24167g.
- taurine [cytoplasm] <-> taurine [extracellular]. taurine transport, no gene assigned.
- H2O [extracellular] <-> H2O [cytoplasm]. water diffusion, encoded by YALI0F01210g.
- 2-isopropylmalate [cytoplasm] <-> 2-isopropylmalate [extracellular]. 2-isopropylmalate transport, no gene assigned.
- 4-aminobenzoate [cytoplasm] <-> 4-aminobenzoate [extracellular]. 4-aminobenzoate transport, no gene assigned.
- 7,8-diaminononanoate [extracellular] <-> 7,8-diaminononanoate [cytoplasm]. 7,8-diaminononanoate transport, no gene assigned.
- acetaldehyde [extracellular] <-> acetaldehyde [cytoplasm]. acetaldehyde transport, no gene assigned.
- citrate [extracellular] <-> citrate [cytoplasm]. citrate transport, no gene assigned.
- CO2 [cytoplasm] <-> CO2 [extracellular]. CO2 transport, no gene assigned.
- D-arabinose [extracellular] <-> D-arabinose [cytoplasm]. D-arabinose transport, no gene assigned.
- alpha-D-glucosamine 6-phosphate [extracellular] <-> alpha-D-glucosamine 6-phosphate [cytoplasm]. D-glucosamine 6-phosphate uniport, no gene assigned.
- D-glucitol [extracellular] <-> D-glucitol [cytoplasm]. D-sorbitol transport, no gene assigned.
- D-xylose [extracellular] <-> D-xylose [cytoplasm]. D-xylose transport, no gene assigned.
- 2'-deoxyadenosine [extracellular] -> 2'-deoxyadenosine [cytoplasm]. deoxyadenosine transport, no gene assigned.
- deoxycytidine [extracellular] -> deoxycytidine [cytoplasm]. deoxycytidine transport, no gene assigned.
- 2'-deoxyguanosine [extracellular] -> 2'-deoxyguanosine [cytoplasm]. deoxyguanosine transport, no gene assigned.
- 2'-deoxyinosine [extracellular] -> 2'-deoxyinosine [cytoplasm]. deoxyinosine transport, no gene assigned.
- 2'-deoxyuridine [extracellular] -> 2'-deoxyuridine [cytoplasm]. deoxyuridine transport, no gene assigned.
- dTTP [extracellular] <-> dTTP [cytoplasm]. dTTP uniport, no gene assigned.
- ethanol [cytoplasm] <-> ethanol [extracellular]. ethanol transport, no gene assigned.
- myristate [extracellular] <-> myristate [cytoplasm]. myristate (n-C14:0) transport, no gene assigned.
- formate [extracellular] <-> formate [cytoplasm]. formate transport, no gene assigned.
- fumarate [extracellular] <-> fumarate [cytoplasm]. formate transport, no gene assigned.
- glycolaldehyde [extracellular] <-> glycolaldehyde [cytoplasm]. glycoaldehyde transport, no gene assigned.
- glyoxylate [cytoplasm] <-> glyoxylate [extracellular]. glyoxylate transport, no gene assigned.
- guanosine [extracellular] -> guanosine [cytoplasm]. guanosine transport, no gene assigned.
- palmitate [extracellular] <-> palmitate [cytoplasm]. hexadecanoate (n-C16:0) transport, no gene assigned.
- palmitoleate [extracellular] <-> palmitoleate [cytoplasm]. hexadecenoate (n-C16:1) transport, no gene assigned.
- hypoxanthine [extracellular] <-> hypoxanthine [cytoplasm]. hypoxanthine transport, no gene assigned.
- inosine [extracellular] -> inosine [cytoplasm]. inosine transport, no gene assigned.
- isoamylol [cytoplasm] <-> isoamylol [extracellular]. isoamyl alcohol transport, no gene assigned.
- L-arabinitol [extracellular] <-> L-arabinitol [cytoplasm]. L-arabinitol transport, no gene assigned.
- L-arabinose [extracellular] <-> L-arabinose [cytoplasm]. L-arabinoase transport, no gene assigned.
- L-homoserine [extracellular] <-> L-homoserine [cytoplasm]. L-homoserine transport, no gene assigned.
- (S)-malate [extracellular] <-> (S)-malate [cytoplasm]. L-malate transport, no gene assigned.
- (S)-malate [extracellular] + 2-oxoglutarate [cytoplasm] <-> 2-oxoglutarate [extracellular] + (S)-malate [cytoplasm]. alpha-ketoglutarate/malate transporter, no gene assigned.
- 2-oxoglutarate [extracellular] <-> 2-oxoglutarate [cytoplasm]. 2-oxoglutarate transport, no gene assigned.
- L-glucitol [extracellular] <-> L-glucitol [cytoplasm]. L-sorbitol transport, no gene assigned.
- L-sorbose [extracellular] <-> L-sorbose [cytoplasm]. L-sorbose transport, no gene assigned.
- NMN [extracellular] -> NMN [cytoplasm]. NMN transport, no gene assigned.
- oxygen [extracellular] <-> oxygen [cytoplasm]. O2 transport, no gene assigned.
- stearate [extracellular] <-> stearate [cytoplasm]. octadecanoate (n-C18:0) transport, no gene assigned.
- oxaloacetate [cytoplasm] <-> oxaloacetate [extracellular]. oxaloacetate transport, no gene assigned.
- glutathione disulfide [extracellular] -> glutathione disulfide [cytoplasm]. oxidized glutathione uniport, no gene assigned.
- adenosine 3',5'-bismonophosphate [extracellular] <-> adenosine 3',5'-bismonophosphate [cytoplasm]. PAP uniport, no gene assigned.
- riboflavin [extracellular] -> riboflavin [cytoplasm]. riboflavin transport, no gene assigned.
- D-ribose [extracellular] -> D-ribose [cytoplasm]. ribose transporter, no gene assigned.
- succinate [extracellular] <-> succinate [cytoplasm]. succinate transport, no gene assigned.
- thymidine [extracellular] -> thymidine [cytoplasm]. thymidine transport, no gene assigned.
- 9H-xanthine [extracellular] <-> 9H-xanthine [cytoplasm]. xanthine transport, no gene assigned.
- xanthosine [extracellular] -> xanthosine [cytoplasm]. xanthosine transport, no gene assigned.
- xylitol [extracellular] <-> xylitol [cytoplasm]. xylitol transport, no gene assigned.
- 14-demethyllanosterol [extracellular] <-> 14-demethyllanosterol [cytoplasm]. 14-demethyllanosterol transport, no gene assigned.
- ergosta-5,7,22,24(28)-tetraen-3beta-ol [extracellular] <-> ergosta-5,7,22,24(28)-tetraen-3beta-ol [cytoplasm]. ergosta-5,7,22,24(28)-tetraen-3beta-ol transport, no gene assigned.
- octanoate [extracellular] <-> octanoate [cytoplasm]. octanoate (n-C8:0) transport, no gene assigned.
- decanoate [extracellular] <-> decanoate [cytoplasm]. decanoate (n-C10:0) transport, no gene assigned.
- laurate [extracellular] <-> laurate [cytoplasm]. laurate (n-C12:0) transport, no gene assigned.
- butyrate [extracellular] <-> butyrate [cytoplasm]. butyrate (n-C4:0) transport, no gene assigned.
- hexanoate [extracellular] <-> hexanoate [cytoplasm]. hexanoate (n-C6:0) transport, no gene assigned.
- oleate [extracellular] <-> oleate [cytoplasm]. octadecenoate (n-C18:1) transport, no gene assigned.
- decane [extracellular] <-> decane [cytoplasm]. decane transport e--c, encoded by YALI0B02544g or YALI0C20265g.
- hexadecane [extracellular] <-> hexadecane [cytoplasm]. hexadecane transport e--c, encoded by YALI0B02544g or YALI0C20265g.
- isocitrate [extracellular] <-> isocitrate [cytoplasm]. isocitrate transport, no gene assigned.
- linoleate [extracellular] <-> linoleate [cytoplasm]. octadecenoate (n-C18:1) transport, no gene assigned.
- dodecane [extracellular] <-> dodecane [cytoplasm]. dodecane transport e--c, encoded by YALI0B02544g or YALI0C20265g.
- erythritol [cytoplasm] <-> erythritol [extracellular]. erythritol transport extracellular, no gene assigned.
- D-mannitol [cytoplasm] <-> D-mannitol [extracellular]. mannitol transport extracellular, no gene assigned.
- gamma-aminobutyrate [extracellular] + H+_p+1 [extracellular] -> H+_p+1 [cytoplasm] + gamma-aminobutyrate [cytoplasm]. 4-aminobutyrate transport, encoded by YALI0B09537g or YALI0D15422g or YALI0A03135g or YALI0A07579g or YALI0A19558g or YALI0D00495g or YALI0D17688g or YALI0E07205g or YALI0F01078g.
- 8-amino-7-oxononanoate [extracellular] + H+_p+1 [extracellular] <-> H+_p+1 [cytoplasm] + 8-amino-7-oxononanoate [cytoplasm]. 8-Amino-7-oxononanoate transport, encoded by YALI0F01078g or YALI0A19558g or YALI0E07205g or YALI0D17688g or YALI0A03135g or YALI0D00495g or YALI0E18139g or YALI0A07579g.
- (R)-lactate [extracellular] + H+_p+1 [extracellular] <-> (R)-lactate [cytoplasm] + H+_p+1 [cytoplasm]. D-lactate transport, encoded by YALI0C15488g or YALI0C21406g or YALI0D20108g or YALI0D24607g.
- L-glycine [extracellular] + H+_p+1 [extracellular] <-> H+_p+1 [cytoplasm] + L-glycine [cytoplasm]. glycine transport, encoded by YALI0B16522g or YALI0B19492g or YALI0B19800g or YALI0C09889g or YALI0C17237g or YALI0E10219g or YALI0F19866g or YALI0C00451g or YALI0D15422g or YALI0B09537g.
- guanine [extracellular] + H+_p+1 [extracellular] <-> H+_p+1 [cytoplasm] + guanine [cytoplasm]. guanine transport, encoded by YALI0D07392g or YALI0F30569g.
- L-alanine [extracellular] + H+_p+1 [extracellular] <-> H+_p+1 [cytoplasm] + L-alanine [cytoplasm]. L-alanine transport, encoded by YALI0B16522g or YALI0B19492g or YALI0B19800g or YALI0C09889g or YALI0C17237g or YALI0E10219g or YALI0F19866g or YALI0B09537g or YALI0D15422g or YALI0C00451g.
- L-arginine [extracellular] + H+_p+1 [extracellular] <-> H+_p+1 [cytoplasm] + L-arginine [cytoplasm]. L-arganine transport, encoded by YALI0B16522g or YALI0B19492g or YALI0B19800g or YALI0C09889g or YALI0C17237g or YALI0E10219g or YALI0F19866g or YALI0B19338g or YALI0C00451g.
- L-asparagine [extracellular] + H+_p+1 [extracellular] <-> H+_p+1 [cytoplasm] + L-asparagine [cytoplasm]. L-asparagine transport, encoded by YALI0B16522g or YALI0B19492g or YALI0B19800g or YALI0C09889g or YALI0C17237g or YALI0E10219g or YALI0F19866g or YALI0C00451g or YALI0D15422g or YALI0E20713g.
- L-aspartate [extracellular] + H+_p+1 [extracellular] <-> H+_p+1 [cytoplasm] + L-aspartate [cytoplasm]. L-aspartate transport, encoded by YALI0B16522g or YALI0B19492g or YALI0B19800g or YALI0C09889g or YALI0C17237g or YALI0E10219g or YALI0F19866g.
- L-cysteine [extracellular] + H+_p+1 [extracellular] <-> H+_p+1 [cytoplasm] + L-cysteine [cytoplasm]. L-cystine transport, encoded by YALI0B16522g or YALI0B19492g or YALI0B19800g or YALI0C09889g or YALI0C17237g or YALI0E10219g or YALI0F19866g or YALI0E20713g or YALI0C00451g or YALI0D15422g.
- L-glutamate [extracellular] + H+_p+1 [extracellular] <-> H+_p+1 [cytoplasm] + L-glutamate [cytoplasm]. L-glutamate transport, encoded by YALI0B16522g or YALI0B19492g or YALI0B19800g or YALI0C09889g or YALI0C17237g or YALI0E10219g or YALI0F19866g or YALI0C00451g or YALI0D15422g.
- L-glutamine [extracellular] + H+_p+1 [extracellular] <-> H+_p+1 [cytoplasm] + L-glutamine [cytoplasm]. L-glutamine transport, encoded by YALI0B16522g or YALI0B19492g or YALI0B19800g or YALI0C09889g or YALI0C17237g or YALI0E10219g or YALI0F19866g.
- L-histidine [extracellular] + H+_p+1 [extracellular] <-> H+_p+1 [cytoplasm] + L-histidine [cytoplasm]. L-histidine transport, encoded by YALI0B16522g or YALI0B19492g or YALI0B19800g or YALI0C09889g or YALI0C17237g or YALI0E10219g or YALI0F19866g.
- L-isoleucine [extracellular] + H+_p+1 [extracellular] <-> H+_p+1 [cytoplasm] + L-isoleucine [cytoplasm]. L-isoleucine transport, encoded by YALI0B16522g or YALI0B19800g or YALI0B19492g or YALI0C09889g or YALI0C17237g or YALI0E10219g or YALI0F19866g.
- L-leucine [extracellular] + H+_p+1 [extracellular] <-> H+_p+1 [cytoplasm] + L-leucine [cytoplasm]. L-leucine transport, encoded by YALI0B16522g or YALI0B19492g or YALI0B19800g or YALI0C09889g or YALI0C17237g or YALI0E10219g or YALI0F19866g.
- L-lysine [extracellular] + H+_p+1 [extracellular] <-> H+_p+1 [cytoplasm] + L-lysine [cytoplasm]. L-lysine transport, encoded by YALI0B09537g or YALI0B19338g or YALI0B16522g or YALI0B19492g or YALI0B19800g or YALI0C09889g or YALI0C17237g or YALI0E10219g or YALI0F19866g.
- L-methionine [extracellular] + H+_p+1 [extracellular] <-> H+_p+1 [cytoplasm] + L-methionine [cytoplasm]. L-methionine transport, encoded by YALI0F25795g or YALI0C00451g or YALI0E10219g or YALI0D16137g or YALI0F07018g or YALI0B16522g or YALI0C07678g or YALI0B09537g or YALI0D09295g or YALI0F01254g or YALI0C17237g or YALI0F19866g or YALI0E20713g or YALI0C09889g or YALI0B19338g or YALI0B20064g or YALI0B19492g or YALI0B19800g or YALI0D15422g.
- L-phenylalanine [extracellular] + H+_p+1 [extracellular] <-> H+_p+1 [cytoplasm] + L-phenylalanine [cytoplasm]. L-phenylalanine transport, encoded by YALI0B16522g or YALI0B19800g or YALI0B19492g or YALI0C09889g or YALI0C17237g or YALI0E10219g or YALI0F19866g.
- L-proline [extracellular] + H+_p+1 [extracellular] <-> H+_p+1 [cytoplasm] + L-proline [cytoplasm]. L-proline transport, encoded by YALI0B16522g or YALI0B19492g or YALI0B19800g or YALI0C09889g or YALI0C17237g or YALI0E10219g or YALI0F19866g or YALI0B09537g or YALI0D15422g.
- L-serine [extracellular] + H+_p+1 [extracellular] <-> H+_p+1 [cytoplasm] + L-serine [cytoplasm]. L-serine transport, encoded by YALI0B16522g or YALI0B19492g or YALI0B19800g or YALI0C09889g or YALI0C17237g or YALI0E10219g or YALI0F19866g or YALI0E20713g or YALI0C00451g or YALI0D15422g.
- L-threonine [extracellular] + H+_p+1 [extracellular] <-> H+_p+1 [cytoplasm] + L-threonine [cytoplasm]. L-threonine transport, encoded by YALI0B16522g or YALI0B19800g or YALI0B19492g or YALI0C09889g or YALI0C17237g or YALI0E10219g or YALI0F19866g.
- L-tryptophan [extracellular] + H+_p+1 [extracellular] <-> H+_p+1 [cytoplasm] + L-tryptophan [cytoplasm]. L-tryptophan transport, encoded by YALI0B16522g or YALI0B19492g or YALI0B19800g or YALI0C09889g or YALI0C17237g or YALI0E10219g or YALI0F19866g.
- L-tyrosine [extracellular] + H+_p+1 [extracellular] <-> H+_p+1 [cytoplasm] + L-tyrosine [cytoplasm]. L-tyrosine transport, encoded by YALI0B16522g or YALI0B19492g or YALI0B19800g or YALI0C09889g or YALI0C17237g or YALI0E10219g or YALI0F19866g.
- L-valine [extracellular] + H+_p+1 [extracellular] <-> H+_p+1 [cytoplasm] + L-valine [cytoplasm]. L-valine transport, encoded by YALI0B16522g or YALI0B19800g or YALI0B19492g or YALI0C09889g or YALI0C17237g or YALI0E10219g or YALI0F19866g.
- ornithine [extracellular] + H+_p+1 [extracellular] <-> H+_p+1 [cytoplasm] + ornithine [cytoplasm]. orntithine transport, encoded by YALI0B16522g or YALI0B19492g or YALI0B19800g or YALI0C09889g or YALI0C17237g or YALI0E10219g or YALI0F19866g or YALI0B19338g or YALI0C00451g.
- (R)-pantothenate [extracellular] + H+_p+1 [extracellular] <-> H+_p+1 [cytoplasm] + (R)-pantothenate [cytoplasm]. pantothenate transport, encoded by YALI0F06842g.
- phosphate [extracellular] + H+_p+1 [extracellular] <-> H+_p+1 [cytoplasm] + phosphate [cytoplasm]. phosphate transport, encoded by YALI0E23859g or YALI0E31064g or YALI0D08382g or YALI0A15125g or YALI0A21307g.
- potassium_K.H [extracellular] + H+_p+1 [extracellular] <-> H+_p+1 [cytoplasm] + potassium_K.H [cytoplasm]. potassium transport, encoded by YALI0B17864g.
- H+_p+1 [cytoplasm] + putrescine [extracellular] <-> H+_p+1 [extracellular] + putrescine [cytoplasm]. putrescine transport, encoded by YALI0A07447g or YALI0F03751g or YALI0C04477g or YALI0F07062g or YALI0E10483g or YALI0B17776g or YALI0D20834g or YALI0D17974g or YALI0F13981g or YALI0F29711g or YALI0A11605g or YALI0E27159g or YALI0C07722g or YALI0D24651g or YALI0A00528g or YALI0C10670g or YALI0F03795g or YALI0B08448g or YALI0D22000g or YALI0C00847g or YALI0B21142g or YALI0A17534g or YALI0D20064g or YALI0C17105g or YALI0E21241g or YALI0A18920g or YALI0A15576g or YALI0F13739g or YALI0F25597g or YALI0F08063g or YALI0F02959g or YALI0C04499g.
- 5-aminolevulinate [extracellular] + H+_p+1 [extracellular] -> H+_p+1 [cytoplasm] + 5-aminolevulinate [cytoplasm]. 5-aminolevulinate transport, encoded by YALI0A03135g or YALI0A07579g or YALI0A19558g or YALI0D00495g or YALI0D17688g or YALI0E07205g or YALI0F01078g.
- pyruvate [extracellular] + H+_p+1 [extracellular] <-> pyruvate [cytoplasm] + H+_p+1 [cytoplasm]. pyruvate transport, encoded by YALI0C15488g or YALI0C21406g or YALI0D20108g or YALI0D24607g.
- sodium_Na.H [cytoplasm] + H+_p+1 [extracellular] <-> H+_p+1 [cytoplasm] + sodium_Na.H [extracellular]. sodium proton antiporter, encoded by YALI0C00759g or YALI0E02156g.
- H+_p+1 [cytoplasm] + spermidine [extracellular] <-> H+_p+1 [extracellular] + spermidine [cytoplasm]. spermidine transport, encoded by YALI0A07447g or YALI0F03751g or YALI0C15807g or YALI0B04202g or YALI0E10219g or YALI0C00451g or YALI0C07678g or YALI0B09537g or YALI0D09295g or YALI0F01254g or YALI0E20713g or YALI0B19338g or YALI0B20064g or YALI0D15422g or YALI0B16522g or YALI0B19492g or YALI0F19866g or YALI0C09889g or YALI0B19800g or YALI0C17237g or YALI0C04477g or YALI0F07062g or YALI0E10483g or YALI0B17776g or YALI0D20834g or YALI0D17974g or YALI0F13981g or YALI0F29711g or YALI0A11605g or YALI0E27159g or YALI0C07722g or YALI0D24651g or YALI0A00528g or YALI0C10670g or YALI0F03795g or YALI0B08448g or YALI0D22000g or YALI0C00847g or YALI0B21142g or YALI0A17534g or YALI0D20064g or YALI0C17105g or YALI0E21241g or YALI0A18920g or YALI0A15576g or YALI0F13739g or YALI0F25597g or YALI0F08063g or YALI0F02959g or YALI0C04499g.
- adenine [extracellular] + H+_p+1 [extracellular] -> H+_p+1 [cytoplasm] + adenine [cytoplasm]. adenine transport, encoded by YALI0D07392g or YALI0F30569g.
- H+_p+1 [cytoplasm] + spermine [extracellular] <-> H+_p+1 [extracellular] + spermine [cytoplasm]. spermine transport, encoded by YALI0A07447g or YALI0F03751g or YALI0C04477g or YALI0F07062g or YALI0E10483g or YALI0B17776g or YALI0D20834g or YALI0D17974g or YALI0F13981g or YALI0F29711g or YALI0A11605g or YALI0E27159g or YALI0C07722g or YALI0D24651g or YALI0A00528g or YALI0C10670g or YALI0F03795g or YALI0B08448g or YALI0D22000g or YALI0C00847g or YALI0B21142g or YALI0A17534g or YALI0D20064g or YALI0C17105g or YALI0E21241g or YALI0A18920g or YALI0A15576g or YALI0F13739g or YALI0F25597g or YALI0F08063g or YALI0F02959g or YALI0C04499g.
- adenosine [extracellular] + H+_p+1 [extracellular] -> H+_p+1 [cytoplasm] + adenosine [cytoplasm]. adenosine transport, encoded by YALI0C23342g.
- urea [extracellular] + 2 H+_p+1 [extracellular] <-> 2 H+_p+1 [cytoplasm] + urea [cytoplasm]. urea transport, encoded by YALI0B04202g or YALI0C15807g.
- H+_p+1 [extracellular] <-> H+_p+1 [cytoplasm]. H+ diffusion, no gene assigned.
- H+_p+1 [cytoplasm] + trehalose [cytoplasm] <-> trehalose [extracellular] + H+_p+1 [extracellular]. trehalose transporter, no gene assigned.
- biotin [extracellular] + H+_p+1 [extracellular] -> H+_p+1 [cytoplasm] + biotin [cytoplasm]. biotin uptake, encoded by YALI0C00627g or YALI0C17281g or YALI0C17303g.
- choline [extracellular] + H+_p+1 [extracellular] -> H+_p+1 [cytoplasm] + choline [cytoplasm]. choline transport, encoded by YALI0A18183g.
- cytidine [extracellular] + H+_p+1 [extracellular] -> H+_p+1 [cytoplasm] + cytidine [cytoplasm]. cytidine transport, encoded by YALI0C23342g.
- cytosine [extracellular] + H+_p+1 [extracellular] -> H+_p+1 [cytoplasm] + cytosine [cytoplasm]. cytosine transport, encoded by YALI0D07392g or YALI0F30569g.
- H+_p+1 [extracellular] + D-fructose [extracellular] -> H+_p+1 [cytoplasm] + D-fructose [cytoplasm]. D-fructose transport, encoded by YALI0F19184g.
- D-galactose [extracellular] + H+_p+1 [extracellular] -> H+_p+1 [cytoplasm] + D-galactose [cytoplasm]. D-galactose transport, encoded by YALI0D00132g or YALI0D01111g or YALI0D18876g or YALI0B01342g or YALI0E23287g or YALI0B00396g or YALI0A01958g or YALI0A08998g or YALI0F23903g or YALI0C16522g or YALI0C06424g or YALI0D00363g or YALI0F06776g or YALI0F19184g or YALI0E20427g or YALI0A14212g or YALI0F25553g or YALI0C04730g or YALI0F18084g or YALI0B06391g or YALI0B21230g or YALI0C08943g or YALI0B17138g.
- D-mannose [extracellular] + H+_p+1 [extracellular] -> H+_p+1 [cytoplasm] + D-mannose [cytoplasm]. D-mannose transport, encoded by YALI0F19184g.
- glycerol [extracellular] + H+_p+1 [extracellular] -> H+_p+1 [cytoplasm] + glycerol [cytoplasm]. glycerol transport, encoded by YALI0A08998g or YALI0D01111g or YALI0C04730g or YALI0F25553g or YALI0B17138g or YALI0C16522g.
- glycerol [cytoplasm] -> glycerol [extracellular]. glycerol transport via channel, encoded by YALI0F00462g.
- myo-inositol [extracellular] + H+_p+1 [extracellular] -> H+_p+1 [cytoplasm] + myo-inositol [cytoplasm]. inositol transport, encoded by YALI0F23903g.
- (S)-lactate [extracellular] + H+_p+1 [extracellular] -> (S)-lactate [cytoplasm] + H+_p+1 [cytoplasm]. L-lactate transport, encoded by YALI0C15488g or YALI0C21406g or YALI0D20108g or YALI0D24607g.
- S-adenosyl-L-methionine [extracellular] + H+_p+1 [extracellular] -> H+_p+1 [cytoplasm] + S-adenosyl-L-methionine [cytoplasm]. S-adenosyl-L-methionine transport, encoded by YALI0B16522g or YALI0B19492g or YALI0B19800g or YALI0C09889g or YALI0C17237g or YALI0E10219g or YALI0F19866g.
- S-methyl-L-methionine [extracellular] + H+_p+1 [extracellular] -> H+_p+1 [cytoplasm] + S-methyl-L-methionine [cytoplasm]. S-methylmethionine permease, encoded by YALI0B16522g or YALI0B19800g or YALI0C09889g.
- H+_p+1 [extracellular] + thiamine [extracellular] -> H+_p+1 [cytoplasm] + thiamine [cytoplasm]. thiamine transport, encoded by YALI0D19756g.
- uracil [extracellular] + H+_p+1 [extracellular] -> H+_p+1 [cytoplasm] + uracil [cytoplasm]. uracil transport, encoded by YALI0D05621g.
- uridine [extracellular] + H+_p+1 [extracellular] -> H+_p+1 [cytoplasm] + uridine [cytoplasm]. uridine transport, encoded by YALI0D05621g.

Genes: YALI0B09537g, YALI0D15422g, YALI0A03135g, YALI0A07579g, YALI0A19558g, YALI0D00495g, YALI0D17688g, YALI0E07205g, YALI0F01078g, YALI0E18139g, YALI0C23298g, YALI0E12837g, YALI0E27291g, YALI0F13145g, YALI0F16225g, YALI0D07392g, YALI0F30569g, YALI0C23342g, YALI0C13574g, YALI0C16907g, YALI0D05819g, YALI0D13970g, YALI0F16423g, YALI0D05621g, YALI0E27203g, YALI0F12925g, YALI0C23617g, YALI0A19228g, YALI0F16896g, YALI0A02244g, YALI0B13794g, YALI0C00627g, YALI0C17281g, YALI0C17303g, YALI0A18183g, YALI0F19184g, YALI0D00132g, YALI0D01111g, YALI0D18876g, YALI0B01342g, YALI0E23287g, YALI0B00396g, YALI0A01958g, YALI0A08998g, YALI0F23903g, YALI0C16522g, YALI0C06424g, YALI0D00363g, YALI0F06776g, YALI0E20427g, YALI0A14212g, YALI0F25553g, YALI0C04730g, YALI0F18084g, YALI0B06391g, YALI0B21230g, YALI0C08943g, YALI0B17138g, YALI0C15488g, YALI0C21406g, YALI0D20108g, YALI0D24607g, YALI0E14729g, YALI0F17996g, YALI0D25828g, YALI0B02544g, YALI0C20265g, YALI0B12980g, YALI0C22616g, YALI0D08382g, YALI0F00462g, YALI0B16522g, YALI0B19492g, YALI0B19800g, YALI0C09889g, YALI0C17237g, YALI0E10219g, YALI0F19866g, YALI0C00451g, YALI0B19338g, YALI0E20713g, YALI0C07678g, YALI0F25795g, YALI0D16137g, YALI0F07018g, YALI0D09295g, YALI0F01254g, YALI0B20064g, YALI0F21109g, YALI0E27247g, YALI0F19536g, YALI0C08569g, YALI0D10043g, YALI0F28193g, YALI0E20273g, YALI0D12100g, YALI0C02783g, YALI0E20471g, YALI0F05984g, YALI0F28369g, YALI0F06842g, YALI0E23859g, YALI0E31064g, YALI0A15125g, YALI0A21307g, YALI0B17864g, YALI0A07447g, YALI0F03751g, YALI0C04477g, YALI0F07062g, YALI0E10483g, YALI0B17776g, YALI0D20834g, YALI0D17974g, YALI0F13981g, YALI0F29711g, YALI0A11605g, YALI0E27159g, YALI0C07722g, YALI0D24651g, YALI0A00528g, YALI0C10670g, YALI0F03795g, YALI0B08448g, YALI0D22000g, YALI0C00847g, YALI0B21142g, YALI0A17534g, YALI0D20064g, YALI0C17105g, YALI0E21241g, YALI0A18920g, YALI0A15576g, YALI0F13739g, YALI0F25597g, YALI0F08063g, YALI0F02959g, YALI0C04499g, YALI0C00759g, YALI0E02156g, YALI0C15807g, YALI0B04202g, YALI0B17930g, YALI0E24167g, YALI0D19756g, YALI0F01210g